b2276_del (aarthi31/MetQuest-OLD): Citric Acid Cycle
Organism: Escherichia coli str. K-12 substr. MG1655
13 reactions and 22 genes.
The model file names no subsystems; reactions are grouped by the subsystem or pathway that their identifiers have in BiGG, VMH, KEGG or MetaCyc, so a group may be only a fragment of its pathway.

1. fumarate reductase (FRD3), EC 1.3.99.1
   2 Demethylmenaquinol 8 + Fumarate => 2 Demethylmenaquinone 8 + Succinate  (cytosol)
   Genes: frdD and frdC and frdB and frdA

2. succinyl CoA synthetase ADP forming (SUCOAS), EC 6.2.1.5
   ATP + Coenzyme A + Succinate <=> ADP + Phosphate + Succinyl CoA  (cytosol)
   Genes: sucC and sucD

3. fumarase (FUM), EC 4.2.1.2
   Fumarate + H2O <=> L Malate  (cytosol)
   Genes: fumA or fumB or fumC

4. malate dehydrogenase (MDH), EC 1.1.1.299, 1.1.1.37
   L Malate + Nicotinamide adenine dinucleotide <=> H + Nicotinamide adenine dinucleotide reduced + Oxaloacetate  (cytosol)
   Genes: mdh

5. citrate synthase (CS), EC 2.3.3.1, 2.3.3.16, 2.3.3.3
   Acetyl CoA + H2O + Oxaloacetate => Citrate + Coenzyme A + H  (cytosol)
   Genes: gltA

6. aconitase half reaction A Citrate hydro lyase (ACONTa), EC 4.2.1.3
   Citrate <=> cis Aconitate + H2O  (cytosol)
   Genes: acnB or acnA

7. aconitase half reaction B Isocitrate hydro lyase (ACONTb), EC 4.2.1.3
   cis Aconitate + H2O <=> Isocitrate  (cytosol)
   Genes: acnB or acnA

8. isocitrate dehydrogenase NADP (ICDHyr), EC 1.1.1.42
   Isocitrate + Nicotinamide adenine dinucleotide phosphate <=> 2 Oxoglutarate + CO2 + Nicotinamide adenine dinucleotide phosphate reduced  (cytosol)
   Genes: icd

9. 2 Oxogluterate dehydrogenase (AKGDH), EC 1.2.1.52, 1.2.4.2, 1.8.1.4
   2 Oxoglutarate + Coenzyme A + Nicotinamide adenine dinucleotide => CO2 + Nicotinamide adenine dinucleotide reduced + Succinyl CoA  (cytosol)
   Genes: lpd and sucA and sucB

10. Citrate lyase (CITL), EC 4.1.3.6
   Citrate => Acetate + Oxaloacetate  (cytosol)
   Genes: (citF and citE and citD) and citX

11. Malate dehydrogenase ubiquinone 8 as acceptor (MDH2)
   L Malate + Ubiquinone 8 => Oxaloacetate + Ubiquinol 8  (cytosol)
   Genes: mqo

12. Malate dehydrogenase menaquinone 8 as acceptor (MDH3)
   L Malate + Menaquinone 8 => Menaquinol 8 + Oxaloacetate  (cytosol)
   Genes: mqo

13. fumarate reductase (FRD2)
   Fumarate + Menaquinol 8 => Menaquinone 8 + Succinate  (cytosol)
   Genes: frdD and frdC and frdB and frdA